Drug metabolism in Salmonella enterica subsp enterica serovar Montevideo str IA 2010008286
Subsystem of AGORA2 Salmonella enterica subsp enterica serovar Montevideo str IA 2010008286, a genome-scale metabolic model of Salmonella enterica subsp enterica serovar Montevideo str IA 2010008286, version 2.01. It holds 183 reactions and 4 genes.

1. 1-hydroxy S-ibuprofen beta-glucuronidase (1HIBUP_S_GLCAASE)
   1-hydroxy S-ibuprofen-glucuronide + H2O -> 1-hydroxy S-ibuprofen + D-glucuronate + H+  (cytosol)
   Genes: 882868.3.989_56.peg

2. 1-OH-midazolam-glucuronide beta-glucuronidase (1HMDGLUC_GLCAASE)
   1-OH-midazolam-glucuronide + H2O -> 1-OH-midazolam + D-glucuronate  (cytosol)
   Genes: 882868.3.989_56.peg

3. 2-hydroxy-atorvastatin-acyl-glucuronide beta-glucuronidase (2HATVACIDGLUC_GLCAASE)
   2-hydroxy-atorvastatin-acyl-glucuronide + H2O -> 2-hydroxy-atorvastatin-acid / ortho-hydroxy-atorvastatin acid + D-glucuronate + H+  (cytosol)
   Genes: 882868.3.989_56.peg

4. 2-hydroxy-atorvastatin-lactone-glucuronide beta-glucuronidase (2HATVLACGLUC_GLCAASE)
   2-hydroxy-atorvastatin-lactone-glucuronide + H2O -> 2-hydroxy-atorvastatin-lactone / ortho-hydroxy-atorvastatin lactone + D-glucuronate  (cytosol)
   Genes: 882868.3.989_56.peg

5. 2-hydroxy-S-ibuprofen beta-glucuronidase (2HIBUP_S_GLCAASE)
   2-hydroxy S-ibuprofen-glucuronide + H2O -> 2-hydroxy-S-ibuprofen + D-glucuronate + H+  (cytosol)
   Genes: 882868.3.989_56.peg

6. 2-Hydroxy Carbamazepine Glucuronide beta-glucuronidase (2OH_CBZ_GLC_GLCAASE)
   2-Hydroxy Carbamazepine Glucuronide + H2O -> 2-Hydroxycarbamazepine + D-glucuronate  (cytosol)
   Genes: 882868.3.989_56.peg

7. 2-Hydroxymetronidazole Glucuronide beta-glucuronidase (2OH_MTZ_GLC_GLCAASE)
   2-Hydroxymetronidazole Glucuronide + H2O -> 2-Hydroxymetronidazole + D-glucuronate  (cytosol)
   Genes: 882868.3.989_56.peg

8. 3-hydroxy S-ibuprofen beta-glucuronidase (3HIBUP_S_GLCAASE)
   3-hydroxy S-ibuprofen-glucuronide + H2O -> 3-hydroxy S-ibuprofen + D-glucuronate + H+  (cytosol)
   Genes: 882868.3.989_56.peg

9. 3-Hydroxy Carbamazepine Glucuronide beta-glucuronidase (3OH_CBZ_GLC_GLCAASE)
   3-Hydroxy Carbamazepine Glucuronide + H2O -> 3-Hydroxycarbamazepine + D-glucuronate  (cytosol)
   Genes: 882868.3.989_56.peg

10. 3-Hydroxydesloratadine Glucuronide beta-glucuronidase (3OH_DLOR_GLC_GLCAASE)
   3-Hydroxydesloratadine Glucuronide + H2O -> 3-Hydroxydesloratadine + D-glucuronate  (cytosol)
   Genes: 882868.3.989_56.peg

11. 3-Hydroxy N-Desethylamiodarone Glucuronide (3-Hydroxy_MDEA_Glc) (M15) beta-glucuronidase (3OH_MDEA_GLC_GLCAASE)
   3-Hydroxy N-Desethylamiodarone Glucuronide (3-Hydroxy_MDEA_Glc) (M15) + H2O -> 3-Hydroxy N-Desethylamiodarone (3-Hydroxy_MDEA) (M8) + D-glucuronate  (cytosol)
   Genes: 882868.3.989_56.peg

12. 3-Hydroxymorphinan O-Glucuronide beta-glucuronidase (3OH_MXN_GLC_GLCAASE)
   3-Hydroxymorphinan O-Glucuronide + H2O -> 3-Hydroxymorphinan + D-glucuronate  (cytosol)
   Genes: 882868.3.989_56.peg

13. 4-Dehydroxytempol 1-O-Glucuronide beta-glucuronidase (4DH_TPNO_1GLC_GLCAASE)
   4-Dehydroxytempol 1-O-Glucuronide + H2O -> 4-Dehydroxytempol + D-glucuronate + H+  (cytosol)
   Genes: 882868.3.989_56.peg

14. 4-OH-midazolam-glucuronide beta-glucuronidase (4HMDGLUC_GLCAASE)
   4-OH-midazolam-glucuronide + H2O -> 4-OH-midazolam + D-glucuronate  (cytosol)
   Genes: 882868.3.989_56.peg

15. 4-Hydroxydiclofenac Glucuronide beta-glucuronidase (4OH_DCF_GLC_GLCAASE)
   4-Hydroxydiclofenac Glucuronide + H2O -> 4-Hydroxydiclofenac + D-glucuronate + H+  (cytosol)
   Genes: 882868.3.989_56.peg

16. 4-Hydroxybenzyl Ketoprofen Glucuronide beta-glucuronidase (4OH_KP_GLC_GLCAASE)
   4-Hydroxybenzyl Ketoprofen Glucuronide + H2O -> 4-Hydroxybenzyl Ketoprofen + D-glucuronate + H+  (cytosol)
   Genes: 882868.3.989_56.peg

17. 4-Hydroxy Levamisole Glucuronide beta-glucuronidase (4OH_LEVOLE_GLC_GLCAASE)
   4-Hydroxy Levamisole Glucuronide + H2O -> 4-Hydroxy Levamisole (M1) + D-glucuronate  (cytosol)
   Genes: 882868.3.989_56.peg

18. 4-Hydroxymethamphetamine Glucuronide beta-glucuronidase (4OH_METH_GLC_GLCAASE)
   4-Hydroxymethamphetamine Glucuronide + H2O -> 4-Hydroxymethamphetamine + D-glucuronate + H+  (cytosol)
   Genes: 882868.3.989_56.peg

19. 4-Hydroxypropranolol Glucuronide beta-glucuronidase (4OH_PROPL_GLC_GLCAASE)
   4-Hydroxypropranolol Glucuronide + H2O -> 4-Hydroxypropanolol + D-glucuronate  (cytosol)
   Genes: 882868.3.989_56.peg

20. 4-Hydroxy Triazolam Glucuronide beta-glucuronidase (4OH_TRZ_GLC_GLCAASE)
   4-Hydroxy Triazolam Glucuronide + H2O -> 4-Hydroxytriazolam + D-glucuronate  (cytosol)
   Genes: 882868.3.989_56.peg

21. 4-Hydroxyvoriconazole Glucuronide beta-glucuronidase (4OH_VCZ_GLC_GLCAASE)
   4-Hydroxyvoriconazole Glucuronide + H2O -> 4-Hydroxyvoriconazole + D-glucuronate + H+  (cytosol)
   Genes: 882868.3.989_56.peg

22. Dihydrouracil Dehydrogenase (NADP) (5,6-dihydro-fluorouracil) (56DFURADH)
   5,6-Dihydro-5-fluorouracil + NADP+ <-> 5-Fluorouracil + H+ + NADPH  (cytosol)
   Genes: 882868.3.4548_36.peg

23. 5-hydroxy-fluvastatin-glucuronide beta-glucuronidase (5OHFVSGLU_GLCAASE)
   5-hydroxy-fluvastatin-glucuronide + H2O -> 5-hydroxy-fluvastatin + D-glucuronate  (cytosol)
   Genes: 882868.3.989_56.peg

24. 5-Hydroxy-Sulfapyridine-O-Glucuronide beta-glucuronidase (5OH_SULFP_GLC_GLCAASE)
   5-Hydroxy-Sulfapyridine-O-Glucuronide + H2O -> 5-Hydroxy-Sulfapyridine + D-glucuronate + H+  (cytosol)
   Genes: 882868.3.989_56.peg

25. 6-beta-OH-gliclazide-glucuronide beta-glucuronidase (6BHGLZGLC_GLCAASE)
   6-beta-OH-gliclazide-glucuronide + H2O -> 6-beta-OH-gliclazide + D-glucuronate  (cytosol)
   Genes: 882868.3.989_56.peg

26. 6-hydroxy-fluvastatin-glucuronide beta-glucuronidase (6OHFVSGLU_GLCAASE)
   6-hydroxy-fluvastatin-glucuronide + H2O -> 6-hydroxy-fluvastatin + D-glucuronate  (cytosol)
   Genes: 882868.3.989_56.peg

27. 7-beta-OH-gliclazide beta-glucuronidase (7BHGLZ_GLCAASE)
   7-beta-OH-gliclazide-glucuronide + H2O -> 7-beta-OH-gliclazide + D-glucuronate  (cytosol)
   Genes: 882868.3.989_56.peg

28. 7-hydroxy-Efavirenz Glucuronide beta-glucuronidase (7OH_EFV_GLC_GLCAASE)
   7-hydroxy-Efavirenz Glucuronide + H2O -> 7-hydroxy-Efavirenz + D-glucuronate + H+  (cytosol)
   Genes: 882868.3.989_56.peg

29. 8 14-Dihydroxyefavirenz Glucuronide beta-glucuronidase (814DIOH_EFV_GLC_GLCAASE)
   8,14-Dihydroxyefavirenz Glucuronide + H2O -> 8,14-Dihydroxyefavirenz + D-glucuronate + H+  (cytosol)
   Genes: 882868.3.989_56.peg

30. 8-hydroxy-Efavirenz Glucuronide beta-glucuronidase (8OH_EFV_GLC_GLCAASE)
   8-hydroxy-Efavirenz Glucuronide + H2O -> 8-hydroxy-Efavirenz + D-glucuronate + H+  (cytosol)
   Genes: 882868.3.989_56.peg

31. 5-aminosalicylic acid acetylation (AC5ASAc)
   5-Aminosalicylic Acid (Mesalamine) + Acetyl-CoA -> N-Acetyl-5-Aminosalicylic Acid + CoA  (cytosol)
   Genes: 882868.3.3924_48.peg

32. Acetaminophen glucuronide beta-glucuronidase (ACMPGLU_GLCAASE)
   Acetaminophen glucuronide + H2O -> acetaminophen/ paracetamol + D-glucuronate  (cytosol)
   Genes: 882868.3.989_56.peg

33. Acetaminophen Glucuronide beta-glucuronidase (ACMP_GLC_GLCAASE)
   Acetaminophen Glucuronide + H2O -> acetaminophen/ paracetamol + D-glucuronate  (cytosol)
   Genes: 882868.3.989_56.peg

34. Acetyl 4-Aminobenzoylglycine Glucuronide beta-glucuronidase (AC_AMN_B_GLY_GLC_GLCAASE)
   Acetyl 4-Aminobenzoylglycine Glucuronide + H2O -> Acetyl 4-Aminobenzoylglycine + D-glucuronate  (cytosol)
   Genes: 882868.3.989_56.peg

35. 4-Hydroxyalprazolam Glucuronide beta-glucuronidase (ALPZ_4OH_GLC_GLCAASE)
   4-Hydroxyalprazolam Glucuronide + H2O -> 4-Hydroxyalprazolam + D-glucuronate  (cytosol)
   Genes: 882868.3.989_56.peg

36. Alpha-Hydroxyalprazolam Glucuronide beta-glucuronidase (ALPZ_AOH_GLC_GLCAASE)
   Alpha-Hydroxyalprazolam Glucuronide + H2O -> Alpha-Hydroxyalprazolam + D-glucuronate  (cytosol)
   Genes: 882868.3.989_56.peg

37. Desmethylalfentanil Glucuronide (AM14 Glucuronide) beta-glucuronidase (AM14_GLC_GLCAASE)
   Desmethylalfentanil Glucuronide (AM14 Glucuronide) + H2O -> Desmethylalfentanil (AM14) + D-glucuronate + H+  (cytosol)
   Genes: 882868.3.989_56.peg

38. AM1c-glucuronide (cyclosporine) beta-glucuronidase (AM1CGLC_GLCAASE)
   AM1c-glucuronide (cyclosporine) + H2O -> AM1c (cyclosporine) + D-glucuronate  (cytosol)
   Genes: 882868.3.989_56.peg

39. N-(4-Hydroxyphenyl)Propanamide Glucuronide (AM5 Glucuronide) beta-glucuronidase (AM5_GLC_GLCAASE)
   N-(4-Hydroxyphenyl)Propanamide Glucuronide (AM5 Glucuronide) + H2O -> N-(4-Hydroxyphenyl)Propanamide (AM5) + D-glucuronate + H+  (cytosol)
   Genes: 882868.3.989_56.peg

40. Desmethylnoralfentanil Glucuronide (AM6 Glucuronide) beta-glucuronidase (AM6_GLC_GLCAASE)
   Desmethylnoralfentanil Glucuronide (AM6 Glucuronide) + H2O -> Desmethylnoralfentanil (AM6) + D-glucuronate + H+  (cytosol)
   Genes: 882868.3.989_56.peg

41. Carboxylamiodarone Glucuronide (M19) beta-glucuronidase (AMIO_C_GLC_GLCAASE)
   Carboxylamiodarone Glucuronide (M19) + H2O -> Carboxylamiodarone (M12) + D-glucuronate + H+  (cytosol)
   Genes: 882868.3.989_56.peg

42. Amiodarone Glucuronide (M16) beta-glucuronidase (AMIO_GLC_GLCAASE)
   Amiodarone Glucuronide (M16) + H2O -> Amiodarone + D-glucuronate + H+  (cytosol)
   Genes: 882868.3.989_56.peg

43. Amantadine M6 Glucuronide beta-glucuronidase (AMNTD_M6_GLC_GLCAASE)
   Amantadine M6 Glucuronide + H2O -> Oxidation Product Of M3 M6 + D-glucuronate  (cytosol)
   Genes: 882868.3.989_56.peg

44. 4-Aminobenzoylglycine Glucuronide beta-glucuronidase (AMN_B_GLY_GLC_GLCAASE)
   4-Aminobenzoylglycine Glucuronide + H2O -> 4-Aminobenzoylglycine + D-glucuronate  (cytosol)
   Genes: 882868.3.989_56.peg

45. atorvastatin-acyl-glucuronide / G2 beta-glucuronidase (ATVACYLGLUC_GLCAASE)
   atorvastatin-acyl-glucuronide / G2 -> atorvastatin-lactone + D-glucuronate  (cytosol)
   Genes: 882868.3.989_56.peg

46. atorvastatin-ether-glucuronide -G1 beta-glucuronidase (ATVETHGLUC_GLCAASE)
   atorvastatin-ether-glucuronide -G1 + 2 H2O -> atorvastatin-acid + 2 D-glucuronate  (cytosol)
   Genes: 882868.3.989_56.peg

47. atorvastatin-lactone-ether-glucuronide / G3 beta-glucuronidase (ATVLACGLUC_GLCAASE)
   atorvastatin-lactone-ether-glucuronide / G3 + H2O -> atorvastatin-lactone + D-glucuronate  (cytosol)
   Genes: 882868.3.989_56.peg

48. Bis-(P-Hydroxy-Phenyl)-Pyridyl-2-Methane Glucuronide beta-glucuronidase (BHPM_GLC_GLCAASE)
   Bis-(P-Hydroxy-Phenyl)-Pyridyl-2-Methane Glucuronide + H2O -> (Bis-(P-Hydroxyphenyl)-Pyridyl-2-Methane + D-glucuronate + H+  (cytosol)
   Genes: 882868.3.989_56.peg

49. BILR M10 beta-glucuronidase (BILR_M10_GLCAASE)
   BILR M10 + H2O -> BILR 355 + D-glucuronate + H+  (cytosol)
   Genes: 882868.3.989_56.peg

50. BILR M12 beta-glucuronidase (BILR_M12_GLCAASE)
   BILR M12 + H2O -> BILR M7 + D-glucuronate + H+  (cytosol)
   Genes: 882868.3.989_56.peg

51. BILR M15 beta-glucuronidase (BILR_M15_GLCAASE)
   BILR M15 + H2O -> BILR M14 + D-glucuronate + H+  (cytosol)
   Genes: 882868.3.989_56.peg

52. BILR M16 beta-glucuronidase (BILR_M16_GLCAASE)
   BILR M16 + H2O -> BILR 355 + D-glucuronate + H+  (cytosol)
   Genes: 882868.3.989_56.peg

53. Bosentan Glucuronide beta-glucuronidase (BSN_GLC_GLCAASE)
   Bosentan Glucuronide + H2O -> Bosentan + D-glucuronate + H+  (cytosol)
   Genes: 882868.3.989_56.peg

54. Benzoic Acid Glucuronide beta-glucuronidase (BZ_GLC_GLCAASE)
   Benzoic Acid Glucuronide + H2O -> benzoate + D-glucuronate + H+  (cytosol)
   Genes: 882868.3.989_56.peg

55. Chloramphenicol Microbiota nitroreduction, periplasmatic (CAP_NRepp)
   Chloramphenicol [periplasm] + H+ [cytosol] + NADPH [cytosol] <-> H2O [cytosol] + NADP+ [cytosol] + Nitrosochloramphenicol [periplasm]

56. S-carboxy ibuprofen beta-glucuronidase (CARIBUP_S_GLCAASE)
   S-carboxy ibuprofen glucuronide + H2O -> S-carboxy ibuprofen + D-glucuronate + H+  (cytosol)
   Genes: 882868.3.989_56.peg

57. Carbamazepine Glucuronide beta-glucuronidase (CBZ_GLC_GLCAASE)
   Carbamazepine Glucuronide + H2O -> Carbamazepine + D-glucuronate  (cytosol)
   Genes: 882868.3.989_56.peg

58. Cytochrome Cbb3 oxidase (Ubiquinol), periplasmatic (CCOuqpp)
   4 H+ [cytosol] + 0.5 O2 [cytosol] + Ubiquinol-8 [cytosol] -> H2O [cytosol] + 4 H+ [periplasm] + Ubiquinone-8 [cytosol]

59. CD6168 Glucuronide beta-glucuronidase (CD6168_GLC_GLCAASE)
   CD6168 Glucuronide + H2O -> CD6168 + D-glucuronate + 2 H+  (cytosol)
   Genes: 882868.3.989_56.peg

60. Chloramphenicol 3-Glucuronide beta-glucuronidase (CHLPHNCL_GLC_GLCAASE)
   Chloramphenicol 3-Glucuronide + H2O -> Chloramphenicol + D-glucuronate  (cytosol)
   Genes: 882868.3.989_56.peg

61. Carboxycelecoxib Glucuronide beta-glucuronidase (CLCXB_C_GLC_GLCAASE)
   Carboxycelecoxib Glucuronide + H2O -> Carboxycelecoxib + D-glucuronate + H+  (cytosol)
   Genes: 882868.3.989_56.peg

62. Celecoxib Glucuronide beta-glucuronidase (CLCXB_GLC_GLCAASE)
   Celecoxib Glucuronide + H2O -> Celecoxib + D-glucuronate  (cytosol)
   Genes: 882868.3.989_56.peg

63. Clopidogrel Acyl-Beta-D-Glucuronide beta-glucuronidase (CLOBI_GLC_GLCAASE)
   Clopidogrel Acyl-Beta-D-Glucuronide + H2O -> Clopidogrel Carboxylic Acid + D-glucuronate  (cytosol)
   Genes: 882868.3.989_56.peg

64. cerivastatin-M1-glucuronide beta-glucuronidase (CVM1GLUC_GLCAASE)
   cerivastatin-M1-glucuronide + H2O -> cerivastatin-M1 + D-glucuronate  (cytosol)
   Genes: 882868.3.989_56.peg

65. cerivastatin-M23-glucuronide beta-glucuronidase (CVM23GLUC_GLCAASE)
   cerivastatin-M23-glucuronide + H2O -> cerivastatin-M23 + D-glucuronate  (cytosol)
   Genes: 882868.3.989_56.peg

66. Clonazepam Microbiota nitroreduction, periplasmatic (CZP_NRepp)
   Clonazepam [periplasm] + 3 H+ [cytosol] + 3 NADPH [cytosol] <-> 7-Aminoclonazepam [periplasm] + 2 H2O [cytosol] + 3 NADP+ [cytosol]

67. Deaminated Amiodarone Glucuronide (M14) beta-glucuronidase (DAA_GLC_GLCAASE)
   Deaminated Amiodarone Glucuronide (M14) + H2O -> Deaminated Amiodarone (M5) + D-glucuronate  (cytosol)
   Genes: 882868.3.989_56.peg

68. Diclofenac Acyl Glucuronide beta-glucuronidase (DCF_GLC_GLCAASE)
   Diclofenac Acyl Glucuronide + H2O -> Diclofenac + D-glucuronate + H+  (cytosol)
   Genes: 882868.3.989_56.peg

69. Di-N-Desethylamiodarone Glucuronide Conjugate (DDEA_Glc) beta-glucuronidase (DDEA_GLC_GLCAASE)
   Di-N-Desethylamiodarone Glucuronide Conjugate (DDEA_Glc) + H2O -> Di-N-Desethylamiodarone (DDEA) + D-glucuronate  (cytosol)
   Genes: 882868.3.989_56.peg

70. Desmethylastemozole Glucuronide beta-glucuronidase (DES_ASTZL_GLC_GLCAASE)
   Desmethylastemozole Glucuronide + H2O -> Desmethylastemizole + D-glucuronate  (cytosol)
   Genes: 882868.3.989_56.peg

71. Digoxin 16-Glucuronide beta-glucuronidase (DIGOXIN_GLC_GLCAASE)
   Digoxin 16-Glucuronide + H2O -> Digoxin + D-glucuronate + H+  (cytosol)
   Genes: 882868.3.989_56.peg

72. Deleobuvir Glucuronide beta-glucuronidase (DLB_GLC_GLCAASE)
   Deleobuvir Glucuronide + H2O -> Deleobuvir + D-glucuronate + 2 H+  (cytosol)
   Genes: 882868.3.989_56.peg

73. Donepezil Metabolite M11 beta-glucuronidase (DNPZ_M11_GLCAASE)
   Donepezil Metabolite M11 + H2O -> 6-O-Desmethyldonepezil + D-glucuronate  (cytosol)
   Genes: 882868.3.989_56.peg

74. Donepezil Metabolite M12 beta-glucuronidase (DNPZ_M12_GLCAASE)
   Donepezil Metabolite M12 + H2O -> 5-O-Desmethyl Donepezil + D-glucuronate  (cytosol)
   Genes: 882868.3.989_56.peg

75. Donepezil Metabolite M13 beta-glucuronidase (DNPZ_M13_GLCAASE)
   Donepezil Metabolite M13 + H2O -> Donepezil Metabolite M9 + D-glucuronate  (cytosol)
   Genes: 882868.3.989_56.peg

76. Donepezil Metabolite M14 beta-glucuronidase (DNPZ_M14_GLCAASE)
   Donepezil Metabolite M14 + H2O -> Donepezil Metabolite M9 + D-glucuronate  (cytosol)
   Genes: 882868.3.989_56.peg

77. Etravarine Dihydroxylated Glucuronide beta-glucuronidase (DOH_ETR_GLC_GLCAASE)
   Etravarine Dihydroxylated Glucuronide + H2O -> Etravarine Dihydroxylated (M4, M5, M6) + D-glucuronate + H+  (cytosol)
   Genes: 882868.3.989_56.peg

78. Dihydroxyvoriconazole Glucuronide beta-glucuronidase (DOH_VCZ_GLC_GLCAASE)
   Dihydroxyvoriconazole Glucuronide + H2O -> Dihydroxyvoriconazole + D-glucuronate + H+  (cytosol)
   Genes: 882868.3.989_56.peg

79. Dextrorphan O-Glucuronide beta-glucuronidase (DXO_GLC_GLCAASE)
   Dextrorphan O-Glucuronide + H2O -> Dextrorphan + D-glucuronate + H+  (cytosol)
   Genes: 882868.3.989_56.peg

80. Efavirenz Glucuronide beta-glucuronidase (EFV_GLC_GLCAASE)
   Efavirenz Glucuronide + H2O -> Efavirenz + D-glucuronate + H+  (cytosol)
   Genes: 882868.3.989_56.peg

81. Eltrombopag Glucuronide (M2) beta-glucuronidase (ELTR_GLC_GLCAASE)
   Eltrombopag Glucuronide (M2) + H2O -> Eltrombopag + D-glucuronate + H+  (cytosol)
   Genes: 882868.3.989_56.peg

82. Eltrombopag M4 (Glucuronide Conjugate) beta-glucuronidase (ELTR_M4_GLCAASE)
   Eltrombopag M4 (Glucuronide Conjugate) + H2O -> D-glucuronate + H+ + Sb_Y (Intermediate Of M4)  (cytosol)
   Genes: 882868.3.989_56.peg

83. Estradiol-17-glucuronide beta-glucuronidase (ESTRADIOLGLC_GLCAASE)
   17beta-estradiol 3-glucosiduronic acid + H2O -> Estradiol c + D-glucuronate + H+  (cytosol)
   Genes: 882868.3.989_56.peg

84. Estriol-16-glucuronide beta-glucuronidase (ESTRIOLGLC_GLCAASE)
   16-Glucuronide-estriol + H2O -> Estriol c + D-glucuronate + H+  (cytosol)
   Genes: 882868.3.989_56.peg

85. Estrone-3-glucuronide beta-glucuronidase (ESTRONEGLC_GLCAASE)
   estrone 3-glucosiduronic acid + H2O -> Estrone cytosol + D-glucuronate + H+  (cytosol)
   Genes: 882868.3.989_56.peg

86. Ezetimibe Glucuronide beta-glucuronidase (EZTMB_GLC_GLCAASE)
   Ezetimibe Glucuronide + H2O -> Ezetimibe + D-glucuronate  (cytosol)
   Genes: 882868.3.989_56.peg

87. Cytosine Deaminase (5-Fluorocytosine) (FCSND)
   5-Fluorocytosine + H2O + H+ -> 5-Fluorouracil + Ammonium  (cytosol)
   Genes: 882868.3.785.peg

88. fluvstatin-glucuronide beta-glucuronidase (FVSGLUC_GLCAASE)
   fluvstatin-glucuronide + H2O -> fluvastatin + D-glucuronate  (cytosol)
   Genes: 882868.3.989_56.peg

89. des-isopropyl-dihydro-fluvastatin-tetranor-glucuronide beta-glucuronidase (FVSTETGLU_GLCAASE)
   des-isopropyl-dihydro-fluvastatin-tetranor-glucuronide + H2O -> des-isopropyl-dihydro-fluvastatin-tetranor + D-glucuronate  (cytosol)
   Genes: 882868.3.989_56.peg

90. Galantamine Glucuronide beta-glucuronidase (GLTMN_GLC_GLCAASE)
   Galantamine Glucuronide + H2O -> D-glucuronate + Galantamine  (cytosol)
   Genes: 882868.3.989_56.peg

91. Gemfibrozil 1-O-Beta-Glucuronide beta-glucuronidase (GMFL_GLC_GLCAASE)
   Gemfibrozil 1-O-Beta-Glucuronide + H2O -> D-glucuronate + Gemfibrozil + H+  (cytosol)
   Genes: 882868.3.989_56.peg

92. M3 Glucuronide beta-glucuronidase (GMFL_MIII_GLC_GLCAASE)
   M3 Glucuronide + H2O -> D-glucuronate + Gemfibrozil M3 (Benzoic Acid Metabolite) + H+  (cytosol)
   Genes: 882868.3.989_56.peg

93. M2 Glucuronide beta-glucuronidase (GMFL_MII_GLC_GLCAASE)
   M2 Glucuronide + H2O -> D-glucuronate + Gemfibrozil M2 (Benzyl Alcohol Metabolite) + H+  (cytosol)
   Genes: 882868.3.989_56.peg

94. M1 Glucuronide beta-glucuronidase (GMFL_MI_GLC_GLCAASE)
   M1 Glucuronide + H2O -> D-glucuronate + Gemfibrozil M1 (4-Ring Hydroxylated Metabolite) + H+  (cytosol)
   Genes: 882868.3.989_56.peg

95. glucuronide-thiomethyl-acetaminophen conjugate beta-glucuronidase (GTACMP_GLCAASE)
   glucuronide-thiomethyl-acetaminophen conjugate + H2O -> D-glucuronate + thiomethyl-conjugate-acetaminophen  (cytosol)
   Genes: 882868.3.989_56.peg

96. H+/K+ Gastric/Non-Gastric P-ATPase And ABC ATPase, periplasmatic (HKtpp), EC 3.6.3.10, 3.6.3.12
   ATP [cytosol] + H2O [cytosol] + potassium [periplasm] -> ADP [cytosol] + H+ [periplasm] + potassium [cytosol] + phosphate [cytosol]

97. Hesperetin 3 7-Diglucuronide beta-glucuronidase (HST_37_DIGLC_GLCAASE)
   H2O + Hesperetin 3,7-Diglucuronide -> D-glucuronate + Hesperetin 7-O-Glucuronide (Aglycone Of Hesperidin)  (cytosol)
   Genes: 882868.3.989_56.peg

98. Hesperetin 7-O-Glucuronide (Aglycone Of Hesperidin) beta-glucuronidase (HST_7_GLC_GLCAASE)
   H2O + Hesperetin 7-O-Glucuronide (Aglycone Of Hesperidin) -> D-glucuronate + Hesperetin  (cytosol)
   Genes: 882868.3.989_56.peg

99. Hesperetin 3 7-Diglucuronide beta-glucuronidase (HST_37_DIGLC_GLCAASE2)
   H2O + Hesperetin 3,7-Diglucuronide -> D-glucuronate + Hesperetin 3-O-Glucuronide (Aglycone Of Hesperidin)  (cytosol)
   Genes: 882868.3.989_56.peg

100. Hesperetin 3-O-Glucuronide (Aglycone Of Hesperidin) beta-glucuronidase (HST_3_GLC_GLCAASE)
   H2O + Hesperetin 3-O-Glucuronide (Aglycone Of Hesperidin) -> D-glucuronate + Hesperetin  (cytosol)
   Genes: 882868.3.989_56.peg

101. Hesperetin 3-O-Glucuronide 7-Sulfate beta-glucuronidase (HST_3GLC_7S_GLCAASE)
   H2O + Hesperetin 3-O-Glucuronide 7-Sulfate -> D-glucuronate + H+ + Hesperetin 7-O-Sulfate  (cytosol)
   Genes: 882868.3.989_56.peg

102. Hesperetin 7-O-Glucuronide 3-Sulfate beta-glucuronidase (HST_7GLC_3S_GLCAASE)
   H2O + Hesperetin 7-O-Glucuronide 3-Sulfate -> D-glucuronate + H+ + Hesperetin 3-O-Sulfate  (cytosol)
   Genes: 882868.3.989_56.peg

103. ibuprofen acyl glucuronide beta-glucuronidase (IBUPGLUC_GLCAASE)
   H2O + ibuprofen acyl glucuronide -> D-glucuronate + H+ + ibuprofen-S  (cytosol)
   Genes: 882868.3.989_56.peg

104. Indomethacin Glucuronide beta-glucuronidase (IMN_GLC_GLCAASE)
   H2O + Indomethacin Glucuronide -> D-glucuronate + H+ + Indomethacin  (cytosol)
   Genes: 882868.3.989_56.peg

105. Indanyl Glucuronide M1 beta-glucuronidase (INV_M1_GLCAASE)
   H2O + Indanyl Glucuronide M1 -> D-glucuronate + H+ + Indinavir  (cytosol)
   Genes: 882868.3.989_56.peg

106. 5-aminosalicylic acid acetylation (ISNZDAc)
   Acetyl-CoA + Isoniazid <-> N-Acetylisoniazid + CoA  (cytosol)
   Genes: 882868.3.3924_48.peg

107. Isosorbide 5-Mononitrate 2-Beta-D-Glucuronide beta-glucuronidase (ISOSORBIDE_5MN_GLC_GLCAASE)
   H2O + Isosorbide 5-Mononitrate 2-Beta-D-Glucuronide -> D-glucuronate + Isosorbide 5-Mononitrate  (cytosol)
   Genes: 882868.3.989_56.peg

108. Ketoprofen Glucuronide beta-glucuronidase (KPROFEN_GLC_GLCAASE)
   H2O + Ketoprofen Glucuronide -> D-glucuronate + H+ + Ketoprofen (2-(3-Benzoylphenyl)Propionic Acid)  (cytosol)
   Genes: 882868.3.989_56.peg

109. Losartan-N1-glucuronide beta-glucuronidase (LSTN1GLUC_GLCAASE)
   H2O + Losartan-N1-glucuronide -> D-glucuronate + H+ + Losartan  (cytosol)
   Genes: 882868.3.989_56.peg

110. Losartan-M4 (glucuronide derivative) beta-glucuronidase (LSTNM4_GLCAASE)
   H2O + Losartan-M4 (glucuronide derivative) -> D-glucuronate + H+ + Losartan-E3174/ losartan-M6  (cytosol)
   Genes: 882868.3.989_56.peg

111. Losartan-N2-glucuronide / Losartan-M7 beta-glucuronidase (LSTNM7_GLCAASE)
   H2O + Losartan-N2-glucuronide / Losartan-M7 -> D-glucuronate + H+ + Losartan  (cytosol)
   Genes: 882868.3.989_56.peg

112. Midazolam-glucuronide beta-glucuronidase (MDZGLC_GLCAASE)
   H2O + Midazolam-Glucuronide -> D-glucuronate + H+ + Midazolam  (cytosol)
   Genes: 882868.3.989_56.peg

113. Midazolam Glucuronide beta-glucuronidase (MDZ_GLC_GLCAASE)
   H2O + Midazolam Glucuronide -> D-glucuronate + Midazolam  (cytosol)
   Genes: 882868.3.989_56.peg

114. Misonidazole Glucuronide beta-glucuronidase (MISO_GLC_GLCAASE)
   H2O + Misonidazole Glucuronide -> D-glucuronate + Misonidazole  (cytosol)
   Genes: 882868.3.989_56.peg

115. Morphine 3-Glucuronide beta-glucuronidase (MRPHN_3GLC_GLCAASE)
   H2O + Morphine 3-Glucuronide -> D-glucuronate + H+ + Morphine  (cytosol)
   Genes: 882868.3.989_56.peg

116. Morphine 6-Glucuronide beta-glucuronidase (MRPHN_6GLC_GLCAASE)
   H2O + Morphine 6-Glucuronide -> D-glucuronate + H+ + Morphine  (cytosol)
   Genes: 882868.3.989_56.peg

117. Metronidazole Beta-D-Glucuronide beta-glucuronidase (MTZ_GLC_GLCAASE)
   H2O + Metronidazole Beta-D-Glucuronide -> D-glucuronate + Metronidazole  (cytosol)
   Genes: 882868.3.989_56.peg

118. Nisoldipine (M5) Glucuronide beta-glucuronidase (NSLDP_M5_GLC_GLCAASE)
   H2O + Nisoldipine (M5) Glucuronide -> D-glucuronate + H+ + Nisoldipine (M5)  (cytosol)
   Genes: 882868.3.989_56.peg

119. Norverapamil Glucuronide beta-glucuronidase (NVERP_GLC_GLCAASE)
   H2O + H+ + Norverapamil Glucuronide -> D-glucuronate + Norverapamil  (cytosol)
   Genes: 882868.3.989_56.peg

120. beta-glucuronidase reaction product export Norverapamil, periplasmatic (NVERPtepp)
   Norverapamil [cytosol] -> Norverapamil [periplasm]

121. Nitrazepam Microbiota nitroreduction, periplasmatic (NZP_NRepp)
   3 H+ [periplasm] + 3 NADPH [cytosol] + Nitrazepam, Benzalin, Neozepam [periplasm] <-> 7-Amino Nitrozepam [periplasm] + 2 H2O [periplasm] + 3 NADP+ [cytosol]

122. N-Hydroxylated Phenacetin Glucuronide beta-glucuronidase (N_OH_PHTN_GLC_GLCAASE)
   N-Hydroxylated Phenacetin Glucuronide + H2O -> N-Hydroxylated Phenacetin + D-glucuronate  (cytosol)
   Genes: 882868.3.989_56.peg

123. O-Desmethylepigalantamine Glucuronide beta-glucuronidase (ODSM_EGLTMN_GLC_GLCAASE)
   H2O + O-Desmethylepigalantamine Glucuronide -> D-glucuronate + O-Desmethylepigalantamine  (cytosol)
   Genes: 882868.3.989_56.peg

124. O-Desmethylgalantamine Glucuronide beta-glucuronidase (ODSM_GLTMN_GLC_GLCAASE)
   H2O + O-Desmethylgalantamine Glucuronide -> D-glucuronate + O-Desmethylgalantamine  (cytosol)
   Genes: 882868.3.989_56.peg

125. Etravarine Monohydroxylated Glucuronide (M7) beta-glucuronidase (OH_ETR_GLC_GLCAASE)
   H2O + Etravarine Monohydroxylated Glucuronide (M7) -> D-glucuronate + H+ + Etravarine Monohydroxylated (M1, M2, M3)  (cytosol)
   Genes: 882868.3.989_56.peg

126. Phenobarbital O-Glucuronide beta-glucuronidase (OH_PBL_GLC_GLCAASE)
   H2O + Phenobarbital O-Glucuronide -> D-glucuronate + P-Hydroxyphenobarbital  (cytosol)
   Genes: 882868.3.989_56.peg

127. 3-(3-Hydroxyphenyl)Propionate Glucuronide beta-glucuronidase (PHPPA_GLC_GLCAASE)
   H2O + 3-(3-Hydroxyphenyl)Propionate Glucuronide -> D-glucuronate + p-hydroxyphenylpropionic acid  (cytosol)
   Genes: 882868.3.989_56.peg

128. Phenacetin Glucuronide beta-glucuronidase (PHTN_GLC_GLCAASE)
   H2O + Phenacetin Glucuronide -> N-Hydroxylated Phenacetin + D-glucuronate  (cytosol)
   Genes: 882868.3.989_56.peg

129. Probenecid Acyl Beta-D-Glucuronide beta-glucuronidase (PROB_GLC_GLCAASE)
   H2O + Probenecid Acyl Beta-D-Glucuronide -> D-glucuronate + H+ + Probenecid  (cytosol)
   Genes: 882868.3.989_56.peg

130. Prontosil Glucuronide beta-glucuronidase (PRONT_GLC_GLCAASE)
   H2O + Prontosil Glucuronide -> D-glucuronate + Prontosil  (cytosol)
   Genes: 882868.3.989_56.peg

131. Propranolol Glucuronide beta-glucuronidase (PROPL_GLC_GLCAASE)
   H2O + Propranolol Glucuronide -> D-glucuronate + Propranolol  (cytosol)
   Genes: 882868.3.989_56.peg

132. Paroxetine Mii Glucuronide beta-glucuronidase (PRX_MII_GLC_GLCAASE)
   H2O + Paroxetine Mii Glucuronide -> D-glucuronate + H+ + Paroxetine Mii  (cytosol)
   Genes: 882868.3.989_56.peg

133. Paroxetine Mi Glucuronide beta-glucuronidase (PRX_MI_GLC_GLCAASE)
   H2O + Paroxetine Mi Glucuronide -> D-glucuronate + H+ + Paroxetine Mi  (cytosol)
   Genes: 882868.3.989_56.peg

134. pitavastatin-glucuronide beta-glucuronidase (PTVSTGLUC_GLCAASE)
   2 H2O + pitavastatin-glucuronide -> 2 D-glucuronate + 2 H+ + pitavastatin  (cytosol)
   Genes: 882868.3.989_56.peg

135. pravastatin glucuronide beta-glucuronidase (PVSGLUC_GLCAASE)
   H2O + pravastatin glucuronide -> D-glucuronate + pravastatin  (cytosol)
   Genes: 882868.3.989_56.peg

136. Lactam N-Glucuronide Of R406 beta-glucuronidase (R406_GLC_GLCAASE)
   H2O + Lactam N-Glucuronide Of R406 -> D-glucuronate + H+ + R406  (cytosol)
   Genes: 882868.3.989_56.peg

137. Glucuronide R529 beta-glucuronidase (R529_GLC_GLCAASE)
   H2O + Glucuronide R529 -> D-glucuronate + H+ + R529  (cytosol)
   Genes: 882868.3.989_56.peg

138. Regorafenib-glucuronide beta-glucuronidase (REGFNB_GLC_GLCAASE)
   H2O + regorafenib-N-ß-glucuronide -> D-glucuronate + H+ + Regorafenib  (cytosol)
   Genes: 882868.3.989_56.peg

139. Repaglinide Acyl-Beta-D-Glucuronide beta-glucuronidase (REP_GLC_GLCAASE)
   H2O + Repaglinide Acyl-Beta-D-Glucuronide -> D-glucuronate + H+ + Repaglinide  (cytosol)
   Genes: 882868.3.989_56.peg

140. SKF 104557 Carbamyl Glucuronide beta-glucuronidase (RPN_104557_CB_GLC_GLCAASE)
   H2O + SKF 104557 Carbamyl Glucuronide -> CO2 + D-glucuronate + H+ + SKF 104557 (N-Despropyl Ropinirole)  (cytosol)
   Genes: 882868.3.989_56.peg

141. SKF 96990 Glucuronide beta-glucuronidase (RPN_96990_GLC_GLCAASE)
   H2O + SKF 96990 Glucuronide -> D-glucuronate + SKF 96990  (cytosol)
   Genes: 882868.3.989_56.peg

142. SKF 89124 Glucuronide beta-glucuronidase (RPN_OH_GLC_GLCAASE)
   H2O + SKF 89124 Glucuronide -> D-glucuronate + Hydroxy Ropinirole  (cytosol)
   Genes: 882868.3.989_56.peg

143. rosuvastatin-glucuronide beta-glucuronidase (RSVGLUC_GLCAASE)
   2 H2O + rosuvastatin-glucuronide -> 2 D-glucuronate + 2 H+ + rosuvastatin  (cytosol)
   Genes: 882868.3.989_56.peg

144. R-6-Hydroxywarfarin Glucuronate beta-glucuronidase (R_6OH_WARF_GLC_GLCAASE)
   R-6-Hydroxywarfarin Glucuronate + H2O -> R-6-Hydroxywarfarin + D-glucuronate + 2 H+  (cytosol)
   Genes: 882868.3.989_56.peg

145. R-7-Hydroxy Warfarin Glucuronate beta-glucuronidase (R_7OH_WARF_GLC_GLCAASE)
   R-7-Hydroxy Warfarin Glucuronate + H2O -> R-7-Hydroxywarfarin + D-glucuronate + 2 H+  (cytosol)
   Genes: 882868.3.989_56.peg

146. R-8-Hydroxywarfarin Glucuronate beta-glucuronidase (R_8OH_WARF_GLC_GLCAASE)
   R-8-Hydroxywarfarin Glucuronate + H2O -> R-8-Hydroxywarfarin + D-glucuronate + 2 H+  (cytosol)
   Genes: 882868.3.989_56.peg

147. SCH 488128 beta-glucuronidase (SCH_488128_GLCAASE)
   H2O + SCH 488128 -> Ezetimibe + D-glucuronate  (cytosol)
   Genes: 882868.3.989_56.peg

148. SCH 57871 Glucuronide beta-glucuronidase (SCH_57871_GLC_GLCAASE)
   H2O + SCH 57871 Glucuronide -> D-glucuronate + SCH 57871  (cytosol)
   Genes: 882868.3.989_56.peg

149. Selenate reductase (2-demethylmenaquinone), periplasmatic (SELRdmqpp)
   2-Demethylmenaquinol 8 [cytosol] + selenate [periplasm] -> 2-Demethylmenaquinone 8 [cytosol] + H2O [periplasm] + selenite [periplasm]

150. Selenate reductase (Menaquinol), periplasmatic (SELRmqpp)
   Menaquinol 8 [cytosol] + selenate [periplasm] -> H2O [periplasm] + Menaquinone 8 [cytosol] + selenite [periplasm]

151. Nw 1689 Acyl Glucuronide beta-glucuronidase (SFND_1689_GLC_GLCAASE)
   H2O + Nw 1689 Acyl Glucuronide -> D-glucuronate + H+ + Nw 1689 (N-Dealkylated Safinamide)  (cytosol)
   Genes: 882868.3.989_56.peg

152. Sulfathiazole Glucuronide beta-glucuronidase (SFTZ_GLC_GLCAASE)
   H2O + Sulfathiazole Glucuronide -> D-glucuronate + Sulfathiazole  (cytosol)
   Genes: 882868.3.989_56.peg

153. simvastatin-acyl-glucuronide beta-glucuronidase (SIMVGLUC_GLCAASE)
   H2O + simvastatin-acyl-glucuronide -> D-glucuronate + H+ + simvastatin dihydroxy acid form  (cytosol)
   Genes: 882868.3.989_56.peg

154. 2-Sulfamoylacetylphenol Glucuronide beta-glucuronidase (SMAP_GLC_GLCAASE)
   H2O + 2-Sulfamoylacetylphenol Glucuronide -> D-glucuronate + H+ + 2-Sulfamoylacetylphenol  (cytosol)
   Genes: 882868.3.989_56.peg

155. SN38 glucuronide beta-glucuronidase (SN38G_GLCAASE)
   H2O + SN38 glucuronide -> D-glucuronate + H+ + SN-38  (cytosol)
   Genes: 882868.3.989_56.peg

156. Sulfinpyrazone Glucuronide beta-glucuronidase (SPZ_GLC_GLCAASE)
   H2O + Sulfinpyrazone Glucuronide -> D-glucuronate + Sulfinpyrazone  (cytosol)
   Genes: 882868.3.989_56.peg

157. Sulfinpyrazone Sulfone Glucuronide beta-glucuronidase (SPZ_SFN_GLC_GLCAASE)
   H2O + Sulfinpyrazone Sulfone Glucuronide -> D-glucuronate + Sulfinpyrazone Sulfone  (cytosol)
   Genes: 882868.3.989_56.peg

158. Sitagliptin M3 (Ether Glucuronide Conjugate Of A Hydroxylated Derivative) beta-glucuronidase (STG_M3_GLCAASE)
   H2O + Sitagliptin M3 (Ether Glucuronide Conjugate Of A Hydroxylated Derivative) -> D-glucuronate + Sitagliptin  (cytosol)
   Genes: 882868.3.989_56.peg

159. Sitagliptin M4 (N-Carbomyl Glucuronide Conjugate) beta-glucuronidase (STG_M4_GLCAASE)
   H2O + H+ + Sitagliptin M4 (N-Carbomyl Glucuronide Conjugate) -> CO2 + D-glucuronate + Sitagliptin  (cytosol)
   Genes: 882868.3.989_56.peg

160. S-4-Hydroxywarfarin Glucuronate beta-glucuronidase (S_4OH_WARF_GLC_GLCAASE)
   S-4-Hydroxywarfarin Glucuronate + H2O -> S-4-Hydroxywarfarin + D-glucuronate + 2 H+  (cytosol)
   Genes: 882868.3.989_56.peg

161. S-6-Hydroxywarfarin Glucuronate beta-glucuronidase (S_6OH_WARF_GLC_GLCAASE)
   S-6-Hydroxywarfarin Glucuronate + H2O -> S-6-Hydroxywarfarin + D-glucuronate + 2 H+  (cytosol)
   Genes: 882868.3.989_56.peg

162. N-(2-Methyl-3-Chlorophenyl)-Anthranilic Acid beta-glucuronidase (TAT_GLCAASE)
   H2O + N-(2-Methyl-3-Chlorophenyl)-Anthranilic Acid -> D-glucuronate + H+ + Tolfenamic Acid  (cytosol)
   Genes: 882868.3.989_56.peg

163. Troglitazone Glucuronide beta-glucuronidase (TGZ_GLC_GLCAASE)
   H2O + Troglitazone Glucuronide -> D-glucuronate + Troglitazone  (cytosol)
   Genes: 882868.3.989_56.peg

164. NAD(P) transhydrogenase, periplasmatic (THD2pp), EC 1.6.1.1
   2 H+ [periplasm] + NADH [cytosol] + NADP+ [cytosol] -> 2 H+ [cytosol] + NAD+ [cytosol] + NADPH [cytosol]

165. N-(2-Hydroxymethyl-3-Chlorophenyl)-Anthranilic Acid beta-glucuronidase (TLF_A_M1_GLCAASE)
   H2O + N-(2-Hydroxymethyl-3-Chlorophenyl)-Anthranilic Acid -> D-glucuronate + H+ + Tolfenamic Acid 2  (cytosol)
   Genes: 882868.3.989_56.peg

166. N-(2-Hydroxymethyl-3-Chloro-4-Hydroxyphenyl)-Anthranilic Acid beta-glucuronidase (TLF_A_M2_GLCAASE)
   H2O + N-(2-Hydroxymethyl-3-Chloro-4-Hydroxyphenyl)-Anthranilic Acid -> D-glucuronate + H+ + Tolfenamic Acid 2A  (cytosol)
   Genes: 882868.3.989_56.peg

167. N-(2-Formyl-3-Chlorophenyl) Anthranilic Acid beta-glucuronidase (TLF_A_M3_GLCAASE)
   H2O + N-(2-Formyl-3-Chlorophenyl) Anthranilic Acid -> D-glucuronate + H+ + Tolfenamic Acid 3  (cytosol)
   Genes: 882868.3.989_56.peg

168. Tolfenamic Acid M4A beta-glucuronidase (TLF_A_M4A_GLCAASE)
   H2O + Tolfenamic Acid M4A -> D-glucuronate + H+ + Tolfenamic Acid 1A  (cytosol)
   Genes: 882868.3.989_56.peg

169. N-(2-Methyl-3- Chloro-4-Hydroxyphenyl)-Anthranilic Acid beta-glucuronidase (TLF_A_M4_GLCAASE)
   H2O + N-(2-Methyl-3- Chloro-4-Hydroxyphenyl)-Anthranilic Acid -> D-glucuronate + H+ + Tolfenamic Acid 1A  (cytosol)
   Genes: 882868.3.989_56.peg

170. Tolfenamic Acid M5A beta-glucuronidase (TLF_A_M5A_GLCAASE)
   H2O + Tolfenamic Acid M5A -> D-glucuronate + Tolfenamic Acid 1B  (cytosol)
   Genes: 882868.3.989_56.peg

171. Tolfenamic Acid M5B beta-glucuronidase (TLF_A_M5B_GLCAASE)
   H2O + Tolfenamic Acid M5B -> D-glucuronate + N-(2-Methyl-3-Chloro-5-Hydroxyphenyl)-Anthranilic Acid  (cytosol)
   Genes: 882868.3.989_56.peg

172. N-(2-Methyl-3-Chloro-5-Hydroxyphenyl)-Anthranilic Acid beta-glucuronidase (TLF_A_M5_GLCAASE)
   H2O + N-(2-Methyl-3-Chloro-5-Hydroxyphenyl)-Anthranilic Acid -> D-glucuronate + H+ + Tolfenamic Acid 1B  (cytosol)
   Genes: 882868.3.989_56.peg

173. N-(2-Carboxy-3-Chlorophenyl)-Anthranilic Acid beta-glucuronidase (TLF_A_M6_GLCAASE)
   H2O + N-(2-Carboxy-3-Chlorophenyl)-Anthranilic Acid -> D-glucuronate + H+ + Tolfenamic Acid 4  (cytosol)
   Genes: 882868.3.989_56.peg

174. N-(2-Methyl-3-Chloro-4-Metoxyphenyl)-Anthranilic Acid beta-glucuronidase (TLF_A_M9_GLCAASE)
   H2O + N-(2-Methyl-3-Chloro-4-Metoxyphenyl)-Anthranilic Acid -> D-glucuronate + H+ + Tolfenamic Acid 1X  (cytosol)
   Genes: 882868.3.989_56.peg

175. Telmisartan Glucuronide beta-glucuronidase (TLMS_GLC_GLCAASE)
   H2O + Telmisartan Glucuronide -> D-glucuronate + H+ + Telmisartan  (cytosol)
   Genes: 882868.3.989_56.peg

176. Tolcapone N-Acetyl Amino Glucuronide beta-glucuronidase (TOLCP_AC_GLC_GLCAASE)
   H2O + Tolcapone N-Acetyl Amino Glucuronide -> D-glucuronate + Tolcapone N-Acetyl Amino Metabolite  (cytosol)
   Genes: 882868.3.989_56.peg

177. Tolcapone Amine Glucuronide beta-glucuronidase (TOLCP_AM_GLC_GLCAASE)
   H2O + Tolcapone Amine Glucuronide -> D-glucuronate + Tolcapone Amine Derivative  (cytosol)
   Genes: 882868.3.989_56.peg

178. Tolcapone 3-Beta-D-Glucuronide beta-glucuronidase (TOLCP_GLC_GLCAASE)
   H2O + Tolcapone 3-Beta-D-Glucuronide -> D-glucuronate + Tolcapone  (cytosol)
   Genes: 882868.3.989_56.peg

179. Tempol 1-O-Glucuronide And 4-O-Glucoside beta-glucuronidase (TPNO_1GLC_4G_GLCAASE)
   H2O + Tempol 1-O-Glucuronide And 4-O-Glucoside -> D-glucuronate + H+ + Tempol 4-O-Glucoside  (cytosol)
   Genes: 882868.3.989_56.peg

180. Tempol 4-O-Glucuronide beta-glucuronidase (TPNO_4GLC_GLCAASE)
   H2O + Tempol 4-O-Glucuronide -> D-glucuronate + H+ + Tempol Hydroxylamine  (cytosol)
   Genes: 882868.3.989_56.peg

181. thiomethyl-sulphoxide-acetaminophen-glucuronide beta-glucuronidase (TSACMGLUC_GLCAASE)
   H2O + thiomethyl-sulphoxide-acetaminophen-glucuronide -> D-glucuronate + thiomethyl-sulphoxide-conjugate-acetaminophen  (cytosol)
   Genes: 882868.3.989_56.peg

182. Eltrombopag M3 (Glucuronide Conjugate) beta-glucuronidase (ELTR_M3_GLCAASE)
   2 S-Adenosyl-L-homocysteine + Eltrombopag M3 (Glucuronide Conjugate) + 4 H+ + 2 NADH -> 2 S-Adenosyl-L-methionine + D-glucuronate + 2 NAD+ + Sb-611855 (Intermediate Of M3)  (cytosol)
   Genes: 882868.3.989_56.peg

183. glucuronide-conjugate of 3-methoxy-acetaminophen beta-glucuronidase (GLC3MEACP_GLCAASE)
   S-Adenosyl-L-methionine + glucuronide-conjugate of 3-methoxy-acetaminophen + H2O -> 3-methoxy-acetaminophen + S-Adenosyl-L-homocysteine + D-glucuronate + H+  (cytosol)
   Genes: 882868.3.989_56.peg

Genes: 882868.3.989_56.peg, 882868.3.4548_36.peg, 882868.3.3924_48.peg, 882868.3.785.peg